AGORA2 Salmonella enterica subsp enterica serovar Enteritidis str 17927: Beta-alanine metabolism
Organism: Salmonella enterica subsp enterica serovar Enteritidis str 17927
9 reactions and 17 genes.

- trimethylenediaminium + H2O + O2 -> beta-Aminopropion aldehyde + Hydrogen peroxide + Ammonium in the cytosol. 1, 3-Diaminopropane:Oxygen Oxidoreductase (Deaminating), encoded by WP_001094307.1.
- beta-Aminopropion aldehyde + H2O + NAD+ -> beta-alanine + 2 H+ + NADH in the cytosol. Beta-Aminopropion Aldehyde:NAD+ Oxidoreductase, encoded by WP_001286397.1 or WP_000183988.1 or WP_001097684.1 or SEEE7927_RS36800.
- Anserine + H2O <-> 3-Methylhistidine + beta-alanine in the cytosol. beta-Alanyl-N(pai)-methyl-L-histidine hydrolase, encoded by WP_000444529.1.
- beta-Alanopine + H2O + NAD+ <-> beta-alanine + H+ + NADH + Pyruvate in the cytosol. N-(D-1-carboxyethyl)-beta-alanine:NAD+ oxidoreductase(beta-alanine-forming), encoded by WP_000624379.1 or SEEE7927_RS42890.
- H2O + N-Acetyl-beta-alanine <-> Acetate + beta-alanine in the cytosol. N-Acetyl-beta-alanine amidohydrolase, encoded by SEEE7927_RS30755 or WP_000271186.1.
- 4-Aminobutanal + H2O + NAD+ -> 4-Aminobutanoate + 2 H+ + NADH in the cytosol. Aminobutyraldehyde Dehydrogenase (EC 1.2.1.-, 1.2.1.19, 1.2.1.3), encoded by (SEEE7927_RS36800 or WP_001097684.1 or WP_000183988.1 or WP_001286397.1) or SEEE7927_RS24920 or (WP_001289141.1 or WP_000799940.1 or SEEE7927_RS31670).
- 4-Aminobutanal + H2O + NADP+ <-> 4-Aminobutanoate + 2 H+ + NADPH in the cytosol. 4-Aminobutyraldehyde:nad[c]+ oxidoreductase (EC 1.2.1.3), encoded by WP_001286397.1 or WP_000183988.1 or WP_001097684.1 or SEEE7927_RS36800.
- L-aspartate + H+ -> beta-alanine + CO2 in the cytosol. Aspartate 1-Decarboxylase (EC 4.1.1.11, 4.1.1.15), encoded by 984212.3.760.peg.
- beta-Alanyl-CoA <-> H+ + Ammonium + acryloyl-CoA(4-) in the cytosol. beta-Alanyl-CoA cmmonia-lyase, encoded by WP_001230062.1 or SEEE7927_RS40035.